ModelinRefCondition_sqdg181_9_c (bgoli/cbmpy-dev): Nucleotide Salvage Pathway
Organism: an organism or community that the file does not name
40 reactions.
The model file names no subsystems; reactions are grouped by the subsystem or pathway that their identifiers have in BiGG, VMH, KEGG or MetaCyc, so a group may be only a fragment of its pathway.

1. nicotinate-nucleotide adenylyltransferase reversible (NNATr), EC 2.7.7.1, 2.7.7.18
   ATP + H+ + Nicotinate D-ribonucleotide ⇌ Diphosphate + Deamino-NAD+  (cytosol)

2. 5'-nucleotidase (AMP) (NTD7), EC 3.1.3.5
   H2O + AMP → Phosphate + Adenosine  (cytosol)

3. purine-nucleoside phosphorylase (Adenosine) (PUNP1), EC 2.4.2.1
   Phosphate + Adenosine ⇌ Adenine + alpha-D-Ribose 1-phosphate  (cytosol)

4. adenine phosphoribosyltransferase (ADPT), EC 2.4.2.7, 2.4.2.8
   Adenine + 5-Phospho-alpha-D-ribose 1-diphosphate → Diphosphate + AMP  (cytosol)

5. ribonucleoside-diphosphate reductase (UDP) (RNDR4), EC 1.17.4.1
   UDP + Reduced thioredoxin → H2O + dUDP + Oxidized thioredoxin  (cytosol)

6. nucleoside-diphosphate kinase (ATP_dUDP) (NDPK6), EC 2.7.4.6
   ATP + dUDP ⇌ ADP + dUTP  (cytosol)

7. uridylate kinase (dUMP) (URIDK2r), EC 2.7.4.13, 2.7.4.4, 2.7.4.9
   ATP + dUMP ⇌ ADP + dUDP  (cytosol)

8. thymidylate synthase (TMDS), EC 2.1.1.45
   5,10-Methylenetetrahydrofolate + dUMP → 7,8-Dihydrofolate + dTMP  (cytosol)

9. dTMP kinase (DTMPK), EC 2.7.4.12, 2.7.4.13, 2.7.4.9
   ATP + dTMP ⇌ ADP + dTDP  (cytosol)

10. nucleoside-diphosphate kinase (ATP_dTDP) (NDPK4), EC 2.7.4.6
   ATP + dTDP ⇌ ADP + dTTP  (cytosol)

11. nucleoside-diphosphate kinase (ATP_UDP) (NDPK2), EC 2.7.4.6
   ATP + UDP ⇌ ADP + UTP  (cytosol)

12. Nucleoside triphosphate pyrophosphorylase (utp) (NTPP8), EC 3.6.1.8, 3.6.1.9
   H2O + UTP → H+ + Diphosphate + UMP  (cytosol)

13. UMP kinase (UMPK), EC 2.7.4.14, 2.7.4.22, 2.7.4.4
   ATP + UMP ⇌ ADP + UDP  (cytosol)

14. nucleoside-diphosphate kinase (ATP_GDP) (NDPK1), EC 2.7.4.6
   ATP + GDP ⇌ ADP + GTP  (cytosol)

15. pyruvate kinase(3) (PYK3), EC 2.7.1.40
   H+ + GDP + Phosphoenolpyruvate → GTP + Pyruvate  (cytosol)

16. pyruvate kinase(2) (PYK2), EC 2.7.1.40
   H+ + Phosphoenolpyruvate + UDP → Pyruvate + UTP  (cytosol)

17. guanylate cyclase (GUACYC), EC 4.6.1.1, 4.6.1.2
   GTP → Diphosphate + 3',5'-Cyclic GMP  (cytosol)

18. ADPribose diphosphatase (ADPRDP), EC 3.6.1.13
   H2O + ADPribose → 2 H+ + AMP + alpha-D-Ribose 5-phosphate  (cytosol)

19. thymidine kinase (ATP_thymidine) (TMDK1), EC 2.7.1.145, 2.7.1.21
   ATP + Thymidine → ADP + H+ + dTMP  (cytosol)

20. Nucleoside triphosphate pyrophosphorylase (itp) (NTPP9), EC 3.6.1.-, 3.6.1.8, 3.6.1.9
   ITP + H2O → IMP + Diphosphate + H+  (cytosol)

21. ribonucleoside-diphosphate reductase (GDP) (RNDR2), EC 1.17.4.1
   GDP + Reduced thioredoxin → H2O + dGDP + Oxidized thioredoxin  (cytosol)

22. nucleoside-diphosphate kinase (ATP_dGDP) (NDPK5), EC 2.7.4.6
   ATP + dGDP ⇌ ADP + dGTP  (cytosol)

23. Nucleoside triphosphate tripolyhydrolase (NTPTP1), EC 3.1.5.1
   H2O + dGTP → Inorganic triphosphate + Deoxyguanosine  (cytosol)

24. ribonucleoside-diphosphate reductase (ADP) (RNDR1), EC 1.17.4.1
   ADP + Reduced thioredoxin → H2O + dADP + Oxidized thioredoxin  (cytosol)

25. nucleoside-diphosphate kinase (ATP_dADP) (NDPK8), EC 2.7.4.6
   ATP + dADP ⇌ ADP + dATP  (cytosol)

26. cytidylate kinase (CMP) (CYTK1), EC 2.7.4.14, 2.7.4.25
   ATP + CMP ⇌ ADP + CDP  (cytosol)

27. nucleoside-diphosphate kinase (ATP_CDP) (NDPK3), EC 2.7.4.6
   ATP + CDP ⇌ ADP + CTP  (cytosol)

28. Nucleoside triphosphate pyrophosphorylase (ctp) (NTPP4), EC 3.6.1.65, 3.6.1.8, 3.6.1.9
   H2O + CTP → H+ + Diphosphate + CMP  (cytosol)

29. pyruvate kinase(4) (PYK4), EC 2.7.1.40
   H+ + CDP + Phosphoenolpyruvate → Pyruvate + CTP  (cytosol)

30. ribonucleoside-diphosphate reductase (CDP) (RNDR3), EC 1.17.4.1
   CDP + Reduced thioredoxin → H2O + dCDP + Oxidized thioredoxin  (cytosol)

31. nucleoside-diphosphate kinase (ATP_dCDP) (NDPK7), EC 2.7.4.6
   ATP + dCDP ⇌ ADP + dCTP  (cytosol)

32. dCTP deaminase (DCTPD), EC 3.5.4.13
   H+ + H2O + dCTP → Ammonium + dUTP  (cytosol)

33. 5'-nucleotidase (CMP) (NTD4), EC 3.1.3.5, 3.1.3.91
   H2O + CMP → Phosphate + Cytidine  (cytosol)

34. adenylate kinase (ADK1), EC 2.7.4.3
   ATP + AMP ⇌ 2 ADP  (cytosol)

35. Nucleoside triphosphate pyrophosphorylase (gtp) (NTPP2), EC 3.6.1.-, 3.6.1.8, 3.6.1.9
   H2O + GTP → H+ + Diphosphate + GMP  (cytosol)

36. guanylate kinase (GMP_ATP) (GK1), EC 2.7.4.8
   ATP + GMP ⇌ ADP + GDP  (cytosol)

37. adenylate cyclase (ADNCYC), EC 4.6.1.1
   ATP → Diphosphate + 3',5'-Cyclic AMP, Adenosine 3[-,5[-cyclic monophosphate, Cyclic adenylic acid  (cytosol)

38. AMP nucleosidase (AMPN), EC 3.2.2.4
   H2O + AMP → alpha-D-Ribose 5-phosphate + Adenine  (cytosol)

39. Cytosine deaminase (CSND), EC 3.5.4.1
   H+ + H2O + Cytosine → Ammonium + Uracil  (cytosol)

40. uracil phosphoribosyltransferase (UPPRT), EC 2.4.2.9
   5-Phospho-alpha-D-ribose 1-diphosphate + Uracil → Diphosphate + UMP  (cytosol)